Reactions with no subsystem in Lactobacillus johnsonii ATCC 33200 (part 2 of 2)
Subsystem of Lactobacillus johnsonii ATCC 33200 (Tjmoutinho/Lactobacillus), a genome-scale metabolic model of Lactobacillus johnsonii ATCC 33200. It holds 248 reactions and 181 genes.

121. 2-Acetolactate carboxy-lyase (rxn02113_c), EC 4.1.1.5
   H+ + ALCTT → CO2 + ACTN  (cytosol)
   Genes: 525330_._3_._peg_._815

122. NAD kinase (dTTP) (rxn10060_c), EC 2.7.1.23
   NAD + TTP ⇌ NADP + H+ + dTDP  (cytosol)
   Genes: 525330_._3_._peg_._502

123. methionyl aminopeptidase (rxn12638_c)
   H2O + gly-pro-L → Glycine + L-Proline  (cytosol)
   Genes: 525330_._3_._peg_._318 or 525330_._3_._peg_._277

124. isotetradecanoyl-phosphatidate cytidylyltransferase (rxn10222_c), EC 2.7.7.41
   CTP + 1,2-diisotetradecanoyl-sn-glycerol 3-phosphate ⇌ PPi + H+ + CDP-1,2-diisotetradecanoylglycerol  (cytosol)
   Genes: 525330_._3_._peg_._220

125. lactate oxidation (rxn08792_c), EC 1.1.2.3
   L-Lactate + Ubiquinone-8 → Pyruvate + Ubiquinol-8  (cytosol)
   Genes: 525330_._3_._peg_._1039 or 525330_._3_._peg_._1246 or 525330_._3_._peg_._1561 or 525330_._3_._peg_._22

126. 2-Acetolactate pyruvate-lyase (carboxylating) (rxn02185_c), EC 2.2.1.6
   TPP + ALCTT ⇌ Pyruvate + 2-Hydroxyethyl-ThPP  (cytosol)
   Genes: 525330_._3_._peg_._812 or 525330_._3_._peg_._813

127. Biuret amidohydrolase (rxn03848_c), EC 3.5.1.84
   H2O + H+ + Biuret ⇌ CO2 + NH3 + Urea  (cytosol)
   Genes: 525330_._3_._peg_._1554 or 525330_._3_._peg_._686

128. Undecaprenyl-diphospho-N-acetylmuramoyl-(N-acetylglucosamine)- (rxn03406_c), EC 6.3.1.2
   ATP + NH3 + Undecaprenyl-diphospho-N-acetylmuramoyl-(N-acetylglucosamine)-L-alanyl-D-glutamyl-L-lysyl-D-alanyl-D-alanine → ADP + Phosphate + H+ + Undecaprenyl-diphospho-N-acetylmuramoyl-(N-acetylglucosamine)-L-alanyl-D-glutaminyl-L-lysyl-D-alanyl-D-alanine  (cytosol)
   Genes: 525330_._3_._peg_._475

129. guanylate kinase (GMP:dATP) (rxn09562_c)
   H+ + dATP + GMP ⇌ GDP + dADP  (cytosol)
   Genes: 525330_._3_._peg_._267

130. rxn03282 (rxn03282_c), EC 1.1.1.1
   NAD + 5beta-Cholestane-3alpha,7alpha,26-triol ⇌ NADH + H+ + 3alpha,7alpha-Dihydroxy-5beta-cholestan-26-al  (cytosol)
   Genes: 525330_._3_._peg_._2

131. Isomaltose 6-alpha-D-glucanohydrolase (rxn01259_c), EC 3.2.1.10
   H2O + Brachiose → 2 D-Glucose  (cytosol)
   Genes: 525330_._3_._peg_._1304

132. RNA transcription (rxn13784_c)
   → RNA transcription  (cytosol)
   Genes: 525330_._3_._peg_._1008 and 525330_._3_._peg_._1198 and 525330_._3_._peg_._1230 and 525330_._3_._peg_._1231 and 525330_._3_._peg_._1469 and 525330_._3_._peg_._1470 and 525330_._3_._peg_._1531 and 525330_._3_._peg_._215 and 525330_._3_._peg_._245

133. CDP-diacylglycerol synthetase (n-C12:0) (rxn08306_c), EC 2.7.7.41
   CTP + 1,2-didodecanoyl-sn-glycerol 3-phosphate ⇌ PPi + H+ + CDP-1,2-didodecanoylglycerol  (cytosol)
   Genes: 525330_._3_._peg_._220

134. alpha-D-Hexose 1-phosphate 1,6-phosphomutase (rxn02379_c), EC 5.4.2.2
   alpha-D-Hexose 1-phosphate ⇌ alpha-D-Hexose 6-phosphate  (cytosol)
   Genes: 525330_._3_._peg_._1301

135. formaldehyde:NAD+ oxidoreductase (mycothiol-formylating) (rxn03618_c), EC 1.2.1.-, 1.2.1.66
   NAD + Formaldehyde + Mycothiol ⇌ NADH + H+ + S-Formylmycothiol  (cytosol)
   Genes: 525330_._3_._peg_._837

136. aminopeptidase (rxn12643_c), EC 3.4.13.18
   H2O + Ala-Leu → L-Alanine + L-Leucine  (cytosol)
   Genes: 525330_._3_._peg_._318 or 525330_._3_._peg_._277

137. isotetradecanoyl-lipoteichoic acid synthesis (n=24), linked, unsubstituted (rxn10294_c), EC 2.7.8.12
   24 CDPglycerol + Diglucosyl-1,2 diisotetradecanoylglycerol ⇌ 24 CMP + 24 H+ + Isotetradecanoyllipoteichoic acid (n=24), linked, unsubstituted  (cytosol)
   Genes: 525330_._3_._peg_._34

138. isotetradecanoyl-lipoteichoic acid synthesis (n=24), unlinked, D-alanine substituted (rxn10321_c)
   24 ATP + 24 D-Alanine + Isotetradecanoyllipoteichoic acid (n=24), linked, unsubstituted → 24 PPi + 24 AMP + 48 H+ + Isotetradecanoyllipoteichoic acid (n=24), linked, D-alanine substituted  (cytosol)
   Genes: 525330_._3_._peg_._1604

139. isotetradecanoyl-lipoteichoic acid synthesis (n=24), linked, glucose substituted (rxn10303_c), EC 2.4.1.52
   24 UDP-glucose + Isotetradecanoyllipoteichoic acid (n=24), linked, unsubstituted ⇌ 24 UDP + Isotetradecanoyllipoteichoic acid (n=24), linked, glucose substituted  (cytosol)
   Genes: 525330_._3_._peg_._28

140. Secondary_alcohol:NAD+ oxidoreductase (rxn05872_c), EC 1.1.1.1
   NAD + Secondary alcohol ⇌ NADH + H+ + Ketone  (cytosol)
   Genes: 525330_._3_._peg_._2

141. Protein biosynthesis (rxn13782_c)
   → Protein biosynthesis  (cytosol)
   Genes: (525330_._3_._peg_._1158 or 525330_._3_._peg_._468) and 525330_._3_._peg_._1010 and 525330_._3_._peg_._1011 and 525330_._3_._peg_._1017 and 525330_._3_._peg_._1028 and 525330_._3_._peg_._1029 and 525330_._3_._peg_._1078 and 525330_._3_._peg_._113 and 525330_._3_._peg_._1150 and 525330_._3_._peg_._1154 and 525330_._3_._peg_._1167 and 525330_._3_._peg_._1168 and 525330_._3_._peg_._117 and 525330_._3_._peg_._118 and 525330_._3_._peg_._1190 and 525330_._3_._peg_._1191 and 525330_._3_._peg_._1197 and 525330_._3_._peg_._1199 and 525330_._3_._peg_._1200 and 525330_._3_._peg_._1201 and 525330_._3_._peg_._1205 and 525330_._3_._peg_._1206 and 525330_._3_._peg_._1207 and 525330_._3_._peg_._1208 and 525330_._3_._peg_._1209 and 525330_._3_._peg_._1210 and 525330_._3_._peg_._1211 and 525330_._3_._peg_._1212 and 525330_._3_._peg_._1213 and 525330_._3_._peg_._1214 and 525330_._3_._peg_._1215 and 525330_._3_._peg_._1216 and 525330_._3_._peg_._1217 and 525330_._3_._peg_._1218 and 525330_._3_._peg_._1219 and 525330_._3_._peg_._1220 and 525330_._3_._peg_._1221 and 525330_._3_._peg_._1222 and 525330_._3_._peg_._1223 and 525330_._3_._peg_._1224 and 525330_._3_._peg_._1225 and 525330_._3_._peg_._1227 and 525330_._3_._peg_._1228 and 525330_._3_._peg_._1233 and 525330_._3_._peg_._1239 and 525330_._3_._peg_._1254 and 525330_._3_._peg_._1313 and 525330_._3_._peg_._1317 and 525330_._3_._peg_._134 and 525330_._3_._peg_._1345 and 525330_._3_._peg_._135 and 525330_._3_._peg_._1518 and 525330_._3_._peg_._1521 and 525330_._3_._peg_._1523 and 525330_._3_._peg_._1530 and 525330_._3_._peg_._1782 and 525330_._3_._peg_._225 and 525330_._3_._peg_._236 and 525330_._3_._peg_._239 and 525330_._3_._peg_._257 and 525330_._3_._peg_._264 and 525330_._3_._peg_._278 and 525330_._3_._peg_._279 and 525330_._3_._peg_._43 and 525330_._3_._peg_._44 and 525330_._3_._peg_._45 and 525330_._3_._peg_._455 and 525330_._3_._peg_._462 and 525330_._3_._peg_._643 and 525330_._3_._peg_._649 and 525330_._3_._peg_._672 and 525330_._3_._peg_._696 and 525330_._3_._peg_._697 and 525330_._3_._peg_._761 and 525330_._3_._peg_._930

142. CDP-diacylglycerol synthetase (n-C16:1) (rxn08310_c), EC 2.7.7.41
   CTP + 1,2-dihexadec-9-enoyl-sn-glycerol 3-phosphate ⇌ PPi + H+ + CDP-1,2-dihexadec-9-enoylglycerol  (cytosol)
   Genes: 525330_._3_._peg_._220

143. anteisopentadecanoyl-phosphatidate cytidylyltransferase (rxn10224_c), EC 2.7.7.41
   CTP + 1,2-dianteisopentadecanoyl-sn-glycerol 3-phosphate ⇌ PPi + H+ + CDP-1,2-dianteisopentadecanoylglycerol  (cytosol)
   Genes: 525330_._3_._peg_._220

144. Maltodextrin glucosidase (dextrin) (rxn09989_c)
   5 H2O + Dextrin → 6 D-Glucose  (cytosol)
   Genes: 525330_._3_._peg_._1304

145. UDPglucosamine 4-epimerase (rxn02737_c), EC 5.1.3.16
   UDP-glucosamine ⇌ UDP-galactosamine  (cytosol)
   Genes: 525330_._3_._peg_._530 or 525330_._3_._peg_._8

146. Arbutin 6-phosphate glucohydrolase (rxn08025_c), EC 3.2.1.86
   H2O + Arbutin-6P ⇌ D-glucose-6-phosphate + Quinol  (cytosol)
   Genes: 525330_._3_._peg_._1321 or 525330_._3_._peg_._1330 or 525330_._3_._peg_._1335

147. 6-phospho-beta-glucosidase (rxn09992_c)
   H2O + Salicin-6P → D-glucose-6-phosphate + Saligenin  (cytosol)
   Genes: 525330_._3_._peg_._1321 or 525330_._3_._peg_._1330 or 525330_._3_._peg_._1335

148. rxn04132 (rxn04132_c)
   H2O + 5-Hydroxyisourate → CO2 + H+ + (R)-Allantoin  (cytosol)

149. L-Lactate dehydrogenase (menaquinone) (rxn08793_c), EC 1.1.2.3
   L-Lactate + Menaquinone 8 → Pyruvate + Menaquinol 8  (cytosol)
   Genes: 525330_._3_._peg_._1039 or 525330_._3_._peg_._1246 or 525330_._3_._peg_._1561 or 525330_._3_._peg_._22

150. anteisopentadecanoyl-lipoteichoic acid synthesis (n=24), linked, unsubstituted (rxn10296_c), EC 2.7.8.12
   24 CDPglycerol + Diglucosyl-1,2 dianteisopentadecanoylglycerol ⇌ 24 CMP + 24 H+ + Anteisopentadecanoyllipoteichoic acid (n=24), linked, unsubstituted  (cytosol)
   Genes: 525330_._3_._peg_._34

151. anteisopentadecanoyl-lipoteichoic acid synthesis (n=24), linked, glucose substituted (rxn10305_c), EC 2.4.1.52
   24 UDP-glucose + Anteisopentadecanoyllipoteichoic acid (n=24), linked, unsubstituted ⇌ 24 UDP + Anteisopentadecanoyllipoteichoic acid (n=24), linked, glucose substituted  (cytosol)
   Genes: 525330_._3_._peg_._28

152. anteisopentadecanoyl-lipoteichoic acid synthesis (n=24), unlinked, D-alanine substituted (rxn10323_c)
   24 ATP + 24 D-Alanine + Anteisopentadecanoyllipoteichoic acid (n=24), linked, unsubstituted → 24 PPi + 24 AMP + 47 H+ + Anteisopentadecanoyllipoteichoic acid (n=24), linked, D-alanine substituted  (cytosol)
   Genes: 525330_._3_._peg_._1604

153. ATP:protein-L-histidine N(pi)-phosphotransferase (rxn06197_c), EC 2.7.13.1
   ATP + Protein histidine ⇌ ADP + H+ + Protein N-pros-phosphohistidine  (cytosol)
   Genes: 525330_._3_._peg_._1068 or 525330_._3_._peg_._589

154. CDP-diacylglycerol synthetase (n-C18:1) (rxn08312_c), EC 2.7.7.41
   CTP + 1,2-dioctadec-11-enoyl-sn-glycerol 3-phosphate ⇌ PPi + H+ + CDP-1,2-dioctadec-11-enoylglycerol  (cytosol)
   Genes: 525330_._3_._peg_._220

155. rxn06750 (rxn06750_c), EC 2.4.99.8
   CMP-N-acetylneuraminate + GM2 ⇌ CMP + H+ + GD2  (cytosol)
   Genes: 525330_._3_._peg_._270

156. CDP-diacylglycerol synthetase (n-C16:0) (rxn08309_c), EC 2.7.7.41
   CTP + 1,2-dihexadecanoyl-sn-glycerol 3-phosphate ⇌ PPi + H+ + CDP-1,2-dihexadecanoylglycerol  (cytosol)
   Genes: 525330_._3_._peg_._220

157. PPTT (rxn03892_c), EC 2.5.1.-, 2.5.1.33
   Isopentenyldiphosphate + pendp → PPi + H+ + all-trans-Hexaprenyl diphosphate  (cytosol)
   Genes: 525330_._3_._peg_._1159

158. trans-hexaprenyltranstransferase (rxn03891_c), EC 2.5.1.-, 2.5.1.30
   Isopentenyldiphosphate + all-trans-Hexaprenyl diphosphate → PPi + H+ + all-trans-Heptaprenyl diphosphate  (cytosol)
   Genes: 525330_._3_._peg_._1159

159. rxn12008 (rxn12008_c), EC 2.5.1.-
   Isopentenyldiphosphate + all-trans-Heptaprenyl diphosphate → PPi + H+ + Farnesylfarnesylgeraniol  (cytosol)

160. [Protein]-L-serine epimerase (rxn06870_c), EC 5.1.1.16
   Protein serine ⇌ [Protein]-D-serine  (cytosol)
   Genes: 525330_._3_._peg_._1070

161. ADP:D-ribose-5-phosphate adenylyltransferase (rxn00773_c), EC 2.7.7.35
   ADP + ribose-5-phosphate ⇌ Phosphate + ADPribose  (cytosol)
   Genes: 525330_._3_._peg_._26

162. isopentadecanoyl-lipoteichoic acid synthesis (n=24), linked, unsubstituted (rxn10295_c), EC 2.7.8.12
   24 CDPglycerol + Diglucosyl-1,2 diisopentadecanoylglycerol ⇌ 24 CMP + 24 H+ + Isopentadecanoyllipoteichoic acid (n=24), linked, unsubstituted  (cytosol)
   Genes: 525330_._3_._peg_._34

163. isopentadecanoyl-lipoteichoic acid synthesis (n=24), linked, glucose substituted (rxn10304_c), EC 2.4.1.52
   24 UDP-glucose + Isopentadecanoyllipoteichoic acid (n=24), linked, unsubstituted ⇌ 24 UDP + Isopentadecanoyllipoteichoic acid (n=24), linked, glucose substituted  (cytosol)
   Genes: 525330_._3_._peg_._28

164. isopentadecanoyl-lipoteichoic acid synthesis (n=24), unlinked, D-alanine substituted (rxn10322_c)
   24 ATP + 24 D-Alanine + Isopentadecanoyllipoteichoic acid (n=24), linked, unsubstituted → 24 PPi + 24 AMP + 48 H+ + Isopentadecanoyllipoteichoic acid (n=24), linked, D-alanine substituted  (cytosol)
   Genes: 525330_._3_._peg_._1604

165. CMP-N-acetylneuraminate:alpha-N-acetylneuraminyl-2,3-beta-D-galactoside alpha-2,8-N-acetylneuraminyltransferase (rxn06728_c), EC 2.4.99.8
   CMP-N-acetylneuraminate + alpha-N-Acetylneuraminyl-2,3-beta-D-galactosyl-R ⇌ CMP + H+ + alpha-N-Acetylneuraminyl-2,8-alpha-N-acetylneuraminyl-2,3-beta-D- galactosyl-R  (cytosol)
   Genes: 525330_._3_._peg_._270

166. Lysolecithin 2,3-acylmutase (rxn02391_c), EC 5.4.1.1
   3-Lysolecithin ⇌ 2-Lysolecithin  (cytosol)
   Genes: 525330_._3_._peg_._571

167. isopentadecanoyl-phosphatidate cytidylyltransferase (rxn10223_c), EC 2.7.7.41
   CTP + 1,2-diisopentadecanoyl-sn-glycerol 3-phosphate ⇌ PPi + H+ + CDP-1,2-diisopentadecanoylglycerol  (cytosol)
   Genes: 525330_._3_._peg_._220

168. Dihydrolipoamide:NAD+ oxidoreductase (rxn01241_c), EC 1.8.1.4
   NAD + Dihydrolipoamide ⇌ NADH + H+ + Lipoamide  (cytosol)
   Genes: 525330_._3_._peg_._10

169. 6-phospho-beta-D-glucosyl-(1->4)-D-glucose 6-phosphoglucohydrolase (rxn00608_c), EC 3.2.1.86
   H2O + cellobiose 6-phoshate → D-Glucose + D-glucose-6-phosphate  (cytosol)
   Genes: (525330_._3_._peg_._1321 or 525330_._3_._peg_._1330 or 525330_._3_._peg_._1335) or (525330_._3_._peg_._1321 or 525330_._3_._peg_._1330 or 525330_._3_._peg_._1335)

170. myristoyl-lipoteichoic acid synthesis (n=24), linked, unsubstituted (rxn10290_c), EC 2.7.8.12
   24 CDPglycerol + Diglucosyl-1,2 dimyristoylglycerol ⇌ 24 CMP + 24 H+ + Myristoyllipoteichoic acid (n=24), linked, unsubstituted  (cytosol)
   Genes: 525330_._3_._peg_._34

171. myristoyl-lipoteichoic acid synthesis (n=24), unlinked, D-alanine substituted (rxn10317_c)
   24 ATP + 24 D-Alanine + Myristoyllipoteichoic acid (n=24), linked, unsubstituted → 24 PPi + 24 AMP + 50 H+ + Myristoyllipoteichoic acid (n=24), linked, D-alanine substituted  (cytosol)
   Genes: 525330_._3_._peg_._1604

172. myristoyl-lipoteichoic acid synthesis (n=24), linked, glucose substituted (rxn10299_c), EC 2.4.1.52
   24 UDP-glucose + Myristoyllipoteichoic acid (n=24), linked, unsubstituted ⇌ 24 UDP + Myristoyllipoteichoic acid (n=24), linked, glucose substituted  (cytosol)
   Genes: 525330_._3_._peg_._28

173. Undecaprenyl-diphospho-N-acetylmuramoyl-(N-acetylglucosamine)- (rxn03409_c), EC 6.3.1.2
   ATP + NH3 + Undecaprenyl-diphospho-N-acetylmuramoyl--N-acetylglucosamine-L-ala-D-glu-meso-2-6-diaminopimeloyl-D-ala-D-ala → ADP + Phosphate + H+ + Undecaprenyl-diphospho-N-acetylmuramoyl-(N-acetylglucosamine)-L-alanyl-D-glutaminyl-meso-2,6-diaminopimeloyl-D-alanyl-D-alanine  (cytosol)
   Genes: 525330_._3_._peg_._475

174. CDP-glycerol:poly(glycerophosphate) glycerophosphotransferase (rxn10192_c), EC 2.7.8.12
   45 CDPglycerol + N-Acetyl-beta-D-mannosaminyl-1,4-N-acetyl-D- glucosaminyldiphosphoundecaprenol ⇌ 45 CMP + 45 H+ + Prenol-45n teichoic acid  (cytosol)
   Genes: 525330_._3_._peg_._34 and 525330_._3_._peg_._34

175. Poly(glycerol-phosphate) alpha-glucosyltransferase (rxn10193_c), EC 2.4.1.52
   45 UDP-glucose + Prenol-45n teichoic acid ⇌ 45 UDP + Prenol-45n teichoic acid-glucose substituted  (cytosol)
   Genes: 525330_._3_._peg_._28

176. D-alanine-poly(phosphoribitol) ligase (rxn10191_c), EC 6.1.1.13
   45 ATP + 45 D-Alanine + Prenol-45n teichoic acid → 45 PPi + 45 AMP + 90 H+ + Prenol-45n teichoic acid-alanine substituted  (cytosol)
   Genes: 525330_._3_._peg_._1601 and 525330_._3_._peg_._1602 and 525330_._3_._peg_._1604

177. adenylate kinase (Inorganic triphosphate) (rxn10052_c)
   AMP + Triphosphate ⇌ ADP + PPi  (cytosol)
   Genes: 525330_._3_._peg_._1203

178. rxn04133 (rxn04133_c)
   H2O + 5-Hydroxyisourate → CO2 + H+ + Allantoin  (cytosol)

179. palmitoyl-lipoteichoic acid synthesis (n=24), linked, unsubstituted (rxn10289_c), EC 2.7.8.12
   24 CDPglycerol + Diglucosyl-1,2 dipalmitoylglycerol ⇌ 24 CMP + 24 H+ + Palmitoyllipoteichoic acid (n=24), linked, unsubstituted  (cytosol)
   Genes: 525330_._3_._peg_._34

180. palmitoyl-lipoteichoic acid synthesis (n=24), linked, glucose substituted (rxn10298_c), EC 2.4.1.52
   24 UDP-glucose + Palmitoyllipoteichoic acid (n=24), linked, unsubstituted ⇌ 24 UDP + Palmitoyllipoteichoic acid (n=24), linked, glucose substituted  (cytosol)
   Genes: 525330_._3_._peg_._28

181. palmitoyl-lipoteichoic acid synthesis (n=24), unlinked, D-alanine substituted (rxn10316_c)
   24 ATP + 24 D-Alanine + Palmitoyllipoteichoic acid (n=24), linked, unsubstituted → 24 PPi + 24 AMP + 48 H+ + Palmitoyllipoteichoic acid (n=24), linked, D-alanine substituted  (cytosol)
   Genes: 525330_._3_._peg_._1604

182. hydrogen peroxide reductase (thioredoxin) (rxn09296_c), EC 1.11.1.-
   H2O2 + trdrd → 2 H2O + trdox  (cytosol)
   Genes: Thioredoxin

183. CDP-diacylglycerol synthetase (n-C14:0) (rxn08307_c), EC 2.7.7.41
   CTP + 1,2-ditetradecanoyl-sn-glycerol 3-phosphate ⇌ PPi + H+ + CDP-1,2-ditetradecanoylglycerol  (cytosol)
   Genes: 525330_._3_._peg_._220

184. Lysophospholipase L1 (2-acylglycerophosphoglycerol, n-C18:0) (periplasm) (rxn08815_c), EC 3.1.1.5
   H+ + ocdca + Glycerophosphoglycerol → H2O + 1-Acyl-sn-glycero-3-phosphoglycerol octadecanoyl  (cytosol)

185. Phospholipase A2 (phosphatidylglycerol, n-C18:0) (periplasm) (rxn09163_c), EC 3.1.1.4
   H+ + ocdca + 1-Acyl-sn-glycero-3-phosphoglycerol octadecanoyl → H2O + Phosphatidylglycerol dioctadecanoyl  (cytosol)

186. stearoyl-cardiolipin synthase (rxn10336_c)
   2 Phosphatidylglycerol dioctadecanoyl → Glycerol + Stearoylcardiolipin (B. subtilis)  (cytosol)

187. 2-octaprenyl-6-methoxyphenol hydroxylase (rxn12224_c)
   O2 + 2-Octaprenyl-6-methoxyphenol → H2O + 2-Octaprenyl-6-methoxy-1,4-benzoquinone  (cytosol)

188. Lysophospholipase L2 (2-acylglycerophosphoethanolamine, n-C18:0) (rxn08843_c), EC 3.1.1.5
   H+ + Glycerophosphoethanolamine + ocdca → H2O + 2-Acyl-sn-glycero-3-phosphoethanolamine (n-C18:0)  (cytosol)

189. Phospholipase A1 (phosphatidylethanolamine, n-C18:0) (periplasm) (rxn09135_c), EC 3.1.1.32
   H+ + ocdca + 2-Acyl-sn-glycero-3-phosphoethanolamine (n-C18:0) → H2O + phosphatidylethanolamine dioctadecanoyl  (cytosol)

190. 2-octaprenylphenol hydroxylase (rxn12225_c)
   O2 + 2 2-Octaprenylphenol → 2 2-Octaprenyl-6-hydroxyphenol  (cytosol)

191. TECA4S (rxn10197_c)
   H2O + 30 UDP-glucose + 30 UDP-N-acetyl-D-galactosamine → 30 UDP + 30 H+ + 30 UMP + tcam  (cytosol)

192. Adenosine 3',5'-bisphosphate 3'-phosphohydrolase (rxn00137_c), EC 3.1.3.7
   H2O + Adenosine 3-5-bisphosphate → Phosphate + AMP  (cytosol)

193. S-Adenosyl-L-methionine:unsaturated-phospholipid methyltransferase (methenylating) (rxn06372_c), EC 2.1.1.16
   S-Adenosyl-L-methionine + Phospholipid olefinic fatty acid ⇌ S-Adenosyl-homocysteine + H+ + Phospholipid methylene fatty acid  (cytosol)
   Genes: 525330_._3_._peg_._1482

194. S-adenosylmethione:2-demthylmenaquinone methyltransferase (menaquinone 7) (rxn13661_c)
   S-Adenosyl-homocysteine + H+ + Menaquinone 7 → S-Adenosyl-L-methionine + 2dmmq7  (cytosol)

195. 1,4-dihydroxy-2-naphthoate octaprenyltransferase (rxn05267_c)
   NADH + CO2 + PPi + H+ + 2dmmq7 → NAD + 1-4-Dihydroxy-2-naphthoate + all-trans-Heptaprenyl diphosphate  (cytosol)

196. 5-methyl-3-oxo-hexanoyl-ACP:NADP+ oxidoreductase (rxn05385_c), EC 1.1.1.0
   NADPH + H+ + 5-methyl-3-oxo-hexanoyl-ACP → NADP + 5-methyl-3-hydroxy-hexanoyl-ACP  (cytosol)

197. 5-methyl-3-hydroxy-hexanoyl-ACP hydro-lyase (rxn05386_c), EC 4.2.1.0
   5-methyl-3-hydroxy-hexanoyl-ACP → H2O + 5-methyl-trans-hex-2-enoyl-ACP  (cytosol)

198. 5-methyl-trans-hex-2-enoyl-ACP:NADP+ oxidoreductase (A-specific) (rxn05387_c), EC 1.3.1.0
   NADPH + H+ + 5-methyl-trans-hex-2-enoyl-ACP → NADP + 5-methyl-hexanoyl-ACP  (cytosol)

199. 5-methyl-hexanoyl-ACP:malonyl-[acyl-carrier-protein] C-acyltransferase (decarboxylating) (rxn05388_c), EC 2.3.1.0
   Malonyl-acyl-carrierprotein- + 5-methyl-hexanoyl-ACP → CO2 + ACP + 7-methyl-3-oxo-octanoyl-ACP  (cytosol)

200. 3-methylbutanoyl-CoA:[acyl-carrier-protein] transferase (rxn05383_c), EC 2.3.1.0
   Isovaleryl-CoA + ACP → CoA + H+ + isovaleryl-ACP  (cytosol)

201. 3-methylbutanoyl-ACP:malonyl-[acyl-carrier-protein] C-acyltransferase (decarboxylating) (rxn05384_c), EC 2.3.1.0
   Malonyl-acyl-carrierprotein- + isovaleryl-ACP → CO2 + ACP + 5-methyl-3-oxo-hexanoyl-ACP  (cytosol)

202. 2-methylbutanoyl-CoA:[acyl-carrier-protein] transferase (rxn05358_c), EC 2.3.1.0
   2-Methylbutyryl-CoA + ACP → CoA + H+ + 2-methylbutyryl-ACP  (cytosol)

203. 4-methyl-3-oxo-hexanoyl-ACP:malonyl-[acyl-carrier-protein] C-acyltransferase (decarboxylating) (rxn05359_c), EC 2.3.1.0
   Malonyl-acyl-carrierprotein- + 2-methylbutyryl-ACP → CO2 + ACP + 4-methyl-3-oxo-hexanoyl-ACP  (cytosol)

204. Fatty acid biosynthesis (n-C18:0) (rxn10954_c)
   8 H2O + 16 NADP + 7 CO2 + 7 ACP + Octadecanoyl-ACP → 16 NADPH + 15 H+ + Acetoacetyl-ACP + 7 Malonyl-acyl-carrierprotein-  (cytosol)

205. 12-methyl-tetra-decanoyl-ACP:malonyl-[acyl-carrier-protein] C-acyltransferase (decarboxylating) (rxn05379_c), EC 2.3.1.0
   Malonyl-acyl-carrierprotein- + 12-methyl-tetra-decanoyl-ACP → CO2 + ACP + 14-methyl-3-oxo-hexa-decanoyl-ACP  (cytosol)

206. 14-methyl-3-oxo-hexa-decanoyl-ACP:NADP+ oxidoreductase (rxn05380_c), EC 1.1.1.0
   NADPH + H+ + 14-methyl-3-oxo-hexa-decanoyl-ACP → NADP + 14-methyl-3-hydroxy-hexa-decanoyl-ACP  (cytosol)

207. 14-methyl-3-hydroxy-hexa-decanoyl-ACP hydro-lyase (rxn05381_c), EC 4.2.1.0
   14-methyl-3-hydroxy-hexa-decanoyl-ACP → H2O + 14-methyl-trans-hexa-dec-2-enoyl-ACP  (cytosol)

208. 14-methyl-trans-hexa-dec-2-enoyl-ACP:NADP+ oxidoreductase (A-specific) (rxn05382_c), EC 1.3.1.0
   NADPH + H+ + 14-methyl-trans-hexa-dec-2-enoyl-ACP → NADP + 14-methyl-hexa-decanoyl-ACP  (cytosol)

209. 14-methyl-hexa-decanoyl-ACP:[acyl-carrier-protein] transferase (rxn05452_c), EC 2.3.1.0
   CoA + 2 H+ + 14-methyl-hexa-decanoyl-ACP → fa12coa + ACP  (cytosol)

210. 8-methyl-decanoyl-ACP:malonyl-[acyl-carrier-protein] C-acyltransferase (decarboxylating) (rxn05371_c), EC 2.3.1.0
   Malonyl-acyl-carrierprotein- + 8-methyl-decanoyl-ACP → CO2 + ACP + 10-methyl-3-oxo-dodecanoyl-ACP  (cytosol)

211. 10-methyl-3-oxo-dodecanoyl-ACP:NADP+ oxidoreductase (rxn05372_c), EC 1.1.1.0
   NADPH + H+ + 10-methyl-3-oxo-dodecanoyl-ACP → NADP + 10-methyl-3-hydroxy-dodecanoyl-ACP  (cytosol)

212. 10-methyl-3-hydroxy-dodecanoyl-ACP hydro-lyase (rxn05373_c), EC 4.2.1.0
   10-methyl-3-hydroxy-dodecanoyl-ACP → H2O + 10-methyl-trans-dodec-2-enoyl-ACP  (cytosol)

213. 10-methyl-trans-dodec-2-enoyl-ACP:NADP+ oxidoreductase (A-specific) (rxn05374_c), EC 1.3.1.0
   NADPH + H+ + 10-methyl-trans-dodec-2-enoyl-ACP → NADP + 10-methyl-dodecanoyl-ACP  (cytosol)

214. 10-methyl-dodecanoyl-ACP:malonyl-[acyl-carrier-protein] C-acyltransferase (decarboxylating) (rxn05375_c), EC 2.3.1.0
   Malonyl-acyl-carrierprotein- + 10-methyl-dodecanoyl-ACP → CO2 + ACP + 12-methyl-3-oxo-tetra-decanoyl-ACP  (cytosol)

215. 12-methyl-3-oxo-tetra-decanoyl-ACP:NADP+ oxidoreductase (rxn05376_c), EC 1.1.1.0
   NADPH + H+ + 12-methyl-3-oxo-tetra-decanoyl-ACP → NADP + 12-methyl-3-hydroxy-tetra-decanoyl-ACP  (cytosol)

216. 12-methyl-3-hydroxy-tetra-decanoyl-ACP hydro-lyase (rxn05377_c), EC 4.2.1.0
   12-methyl-3-hydroxy-tetra-decanoyl-ACP → H2O + 12-methyl-trans-tetra-dec-2-enoyl-ACP  (cytosol)

217. 12-methyl-trans-tetra-dec-2-enoyl-ACP:NADP+ oxidoreductase (A-specific) (rxn05378_c), EC 1.3.1.0
   NADPH + H+ + 12-methyl-trans-tetra-dec-2-enoyl-ACP → NADP + 12-methyl-tetra-decanoyl-ACP  (cytosol)

218. 4-methyl-hexanoyl-ACP:malonyl-[acyl-carrier-protein] C-acyltransferase (decarboxylating) (rxn05363_c), EC 2.3.1.0
   Malonyl-acyl-carrierprotein- + 4-methyl-hexanoyl-ACP → CO2 + ACP + 6-methyl-3-oxo-octanoyl-ACP  (cytosol)

219. 6-methyl-3-oxo-octanoyl-ACP:NADP+ oxidoreductase (rxn05364_c), EC 1.1.1.0
   NADPH + H+ + 6-methyl-3-oxo-octanoyl-ACP → NADP + 6-methyl-3-hydroxy-octanoyl-ACP  (cytosol)

220. 6-methyl-3-hydroxy-octanoyl-ACP hydro-lyase (rxn05365_c), EC 4.2.1.0
   6-methyl-3-hydroxy-octanoyl-ACP → H2O + 6-methyl-trans-oct-2-enoyl-ACP  (cytosol)

221. 6-methyl-trans-oct-2-enoyl-ACP:NADP+ oxidoreductase (A-specific) (rxn05366_c), EC 1.3.1.0
   NADPH + H+ + 6-methyl-trans-oct-2-enoyl-ACP → NADP + 6-methyl-octanoyl-ACP  (cytosol)

222. 6-methyl-octanoyl-ACP:malonyl-[acyl-carrier-protein] C-acyltransferase (decarboxylating) (rxn05367_c), EC 2.3.1.0
   Malonyl-acyl-carrierprotein- + 6-methyl-octanoyl-ACP → CO2 + ACP + 8-methyl-3-oxo-decanoyl-ACP  (cytosol)

223. 8-methyl-3-oxo-decanoyl-ACP:NADP+ oxidoreductase (rxn05368_c), EC 1.1.1.0
   NADPH + H+ + 8-methyl-3-oxo-decanoyl-ACP → NADP + 8-methyl-3-hydroxy-decanoyl-ACP  (cytosol)

224. 8-methyl-3-hydroxy-decanoyl-ACP hydro-lyase (rxn05369_c), EC 4.2.1.0
   8-methyl-3-hydroxy-decanoyl-ACP → H2O + 8-methyl-trans-dec-2-enoyl-ACP  (cytosol)

225. 8-methyl-trans-dec-2-enoyl-ACP:NADP+ oxidoreductase (A-specific) (rxn05370_c), EC 1.3.1.0
   NADPH + H+ + 8-methyl-trans-dec-2-enoyl-ACP → NADP + 8-methyl-decanoyl-ACP  (cytosol)

226. 11-methyl-dodecanoyl-ACP:malonyl-[acyl-carrier-protein] C-acyltransferase (decarboxylating) (rxn05400_c), EC 2.3.1.0
   Malonyl-acyl-carrierprotein- + 11-methyl-dodecanoyl-ACP → CO2 + ACP + 13-methyl-3-oxo-tetra-decanoyl-ACP  (cytosol)

227. 13-methyl-3-oxo-tetra-decanoyl-ACP:NADP+ oxidoreductase (rxn05401_c), EC 1.1.1.0
   NADPH + H+ + 13-methyl-3-oxo-tetra-decanoyl-ACP → NADP + 13-methyl-3-hydroxy-tetra-decanoyl-ACP  (cytosol)

228. 13-methyl-3-hydroxy-tetra-decanoyl-ACP hydro-lyase (rxn05402_c), EC 4.2.1.0
   13-methyl-3-hydroxy-tetra-decanoyl-ACP → H2O + 13-methyl-trans-tetra-dec-2-enoyl-ACP  (cytosol)

229. 13-methyl-trans-tetra-dec-2-enoyl-ACP:NADP+ oxidoreductase (A-specific) (rxn05403_c), EC 1.3.1.0
   NADPH + H+ + 13-methyl-trans-tetra-dec-2-enoyl-ACP → NADP + 13-methyl-tetra-decanoyl-ACP  (cytosol)

230. 13-methyl-tetra-decanoyl-ACP:malonyl-[acyl-carrier-protein] C-acyltransferase (decarboxylating) (rxn05404_c), EC 2.3.1.0
   Malonyl-acyl-carrierprotein- + 13-methyl-tetra-decanoyl-ACP → CO2 + ACP + 15-methyl-3-oxo-hexa-decanoyl-ACP  (cytosol)

231. 15-methyl-3-oxo-hexa-decanoyl-ACP:NADP+ oxidoreductase (rxn05405_c), EC 1.1.1.0
   NADPH + H+ + 15-methyl-3-oxo-hexa-decanoyl-ACP → NADP + 15-methyl-3-hydroxy-hexa-decanoyl-ACP  (cytosol)

232. 15-methyl-3-hydroxy-hexa-decanoyl-ACP hydro-lyase (rxn05406_c), EC 4.2.1.0
   15-methyl-3-hydroxy-hexa-decanoyl-ACP → H2O + 15-methyl-trans-hexa-dec-2-enoyl-ACP  (cytosol)

233. 15-methyl-trans-hexa-dec-2-enoyl-ACP:NADP+ oxidoreductase (A-specific) (rxn05407_c), EC 1.3.1.0
   NADPH + H+ + 15-methyl-trans-hexa-dec-2-enoyl-ACP → NADP + 15-methyl-hexa-decanoyl-ACP  (cytosol)

234. 15-methyl-hexa-decanoyl-ACP:[acyl-carrier-protein] transferase (rxn05454_c), EC 2.3.1.0
   CoA + 2 H+ + 15-methyl-hexa-decanoyl-ACP → fa11coa + ACP  (cytosol)

235. 9-methyl-decanoyl-ACP:malonyl-[acyl-carrier-protein] C-acyltransferase (decarboxylating) (rxn05396_c), EC 2.3.1.0
   Malonyl-acyl-carrierprotein- + 9-methyl-decanoyl-ACP → CO2 + ACP + 11-methyl-3-oxo-dodecanoyl-ACP  (cytosol)

236. 11-methyl-3-oxo-dodecanoyl-ACP:NADP+ oxidoreductase (rxn05397_c), EC 1.1.1.0
   NADPH + H+ + 11-methyl-3-oxo-dodecanoyl-ACP → NADP + 11-methyl-3-hydroxy-dodecanoyl-ACP  (cytosol)

237. 11-methyl-3-hydroxy-dodecanoyl-ACP hydro-lyase (rxn05398_c), EC 4.2.1.0
   11-methyl-3-hydroxy-dodecanoyl-ACP → H2O + 11-methyl-trans-dodec-2-enoyl-ACP  (cytosol)

238. 11-methyl-trans-dodec-2-enoyl-ACP:NADP+ oxidoreductase (A-specific) (rxn05399_c), EC 1.3.1.0
   NADPH + H+ + 11-methyl-trans-dodec-2-enoyl-ACP → NADP + 11-methyl-dodecanoyl-ACP  (cytosol)

239. 7-methyl-octanoyl-ACP:malonyl-[acyl-carrier-protein] C-acyltransferase (decarboxylating) (rxn05392_c), EC 2.3.1.0
   Malonyl-acyl-carrierprotein- + 7-methyl-octanoyl-ACP → CO2 + ACP + 9-methyl-3-oxo-decanoyl-ACP  (cytosol)

240. 9-methyl-3-oxo-decanoyl-ACP:NADP+ oxidoreductase (rxn05393_c), EC 1.1.1.0
   NADPH + H+ + 9-methyl-3-oxo-decanoyl-ACP → NADP + 9-methyl-3-hydroxy-decanoyl-ACP  (cytosol)

241. 9-methyl-3-hydroxy-decanoyl-ACP hydro-lyase (rxn05394_c), EC 4.2.1.0
   9-methyl-3-hydroxy-decanoyl-ACP → H2O + 9-methyl-trans-dec-2-enoyl-ACP  (cytosol)

242. 9-methyl-trans-dec-2-enoyl-ACP:NADP+ oxidoreductase (A-specific) (rxn05395_c), EC 1.3.1.0
   NADPH + H+ + 9-methyl-trans-dec-2-enoyl-ACP → NADP + 9-methyl-decanoyl-ACP  (cytosol)

243. 4-methyl-3-oxo-hexanoyl-ACP:NADP+ oxidoreductase (rxn05360_c), EC 1.1.1.0
   NADPH + H+ + 4-methyl-3-oxo-hexanoyl-ACP → NADP + 4-methyl-3-hydroxy-hexanoyl-ACP  (cytosol)

244. 4-methyl-3-hydroxy-hexanoyl-ACP hydro-lyase (rxn05361_c), EC 4.2.1.0
   4-methyl-3-hydroxy-hexanoyl-ACP → H2O + 4-methyl-trans-hex-2-enoyl-ACP  (cytosol)

245. 4-methyl-trans-hex-2-enoyl-ACP:NADP+ oxidoreductase (A-specific) (rxn05362_c), EC 1.3.1.0
   NADPH + H+ + 4-methyl-trans-hex-2-enoyl-ACP → NADP + 4-methyl-hexanoyl-ACP  (cytosol)

246. 7-methyl-3-oxo-octanoyl-ACP:NADP+ oxidoreductase (rxn05389_c), EC 1.1.1.0
   NADPH + H+ + 7-methyl-3-oxo-octanoyl-ACP → NADP + 7-methyl-3-hydroxy-octanoyl-ACP  (cytosol)

247. 7-methyl-3-hydroxy-octanoyl-ACP hydro-lyase (rxn05390_c), EC 4.2.1.0
   7-methyl-3-hydroxy-octanoyl-ACP → H2O + 7-methyl-trans-oct-2-enoyl-ACP  (cytosol)

248. 7-methyl-trans-oct-2-enoyl-ACP:NADP+ oxidoreductase (A-specific) (rxn05391_c), EC 1.3.1.0
   NADPH + H+ + 7-methyl-trans-oct-2-enoyl-ACP → NADP + 7-methyl-octanoyl-ACP  (cytosol)